AraGEM3 (AsaLap/PlantGEMs): Aminoacyl-tRNA biosynthesis; Valine, leucine and isoleucine biosynthesis
Organism: Arabidopsis thaliana
3 reactions and 4 genes.

reaction | equation | compartment | EC | gene rule | PMID
R03656_c: isoleucyl-tRNA synthetase, putative / isoleucine--tRNA ligase, putative | ATP_c + L-Isoleucine + tRNA(Ile)_c → AMP_c + Pyrophosphate_c + L-Isoleucyl-tRNA(Ile)_c | cytosol | 6.1.1.5 | AT4G10320 | -
R03657N_c: tRNA synthetase class I (I, L, M and V) family protein | ATP_c + L-Leucine + tRNA(Leu)_c → AMP_c + Pyrophosphate_c + L-Leucyl-tRNA(Leu)_c | cytosol | 6.1.1.4 | EMB2369 | -
R03665_c: valyl-tRNA synthetase / valine--tRNA ligase (VALRS) | ATP_c + L-Valine + tRNA(Val)_c → AMP_c + Pyrophosphate_c + L-Valyl-tRNA(Val)_c | cytosol | 6.1.1.9 | TWN2 or DHAR3 | -